CNA_stoichiometric_model (klamt-lab/straindesign): Valine, leucine, and isoleucine metabolism
Organism: an organism or community that the file does not name
16 reactions and 16 genes.
The model file names no subsystems; reactions are grouped by the subsystem or pathway that their identifiers have in BiGG, VMH, KEGG or MetaCyc, so a group may be only a fragment of its pathway.

- (R)-2,3-Dihydroxy-3-methylbutanoate -> 3-Methyl-2-oxobutanoate + H2O in the cytosol. Dihydroxy-acid dehydratase (2,3-dihydroxy-3-methylbutanoate) (EC 4.2.1.9), encoded by ilvD.
- 3-Methyl-2-oxobutanoate + Acetyl-CoA + H2O -> 3-Carboxy-3-hydroxy-4-methylpentanoate + Coenzyme_A + H+ in the cytosol. 2-isopropylmalate synthase (EC 2.3.3.13), encoded by leuA.
- 2-Isopropylmaleate + H2O <-> 3-Carboxy-3-hydroxy-4-methylpentanoate in the cytosol. 2-isopropylmalate hydratase (EC 4.2.1.33), encoded by leuC and leuD.
- 2-Oxoglutarate + L-Valine <-> 3-Methyl-2-oxobutanoate + L-Glutamate in the cytosol. Valine transaminase (EC 2.6.1.42, 2.6.1.6), encoded by ilvE.
- 3-Methyl-2-oxobutanoate + L-Alanine <-> Pyruvate + L-Valine in the cytosol. Valine-pyruvate aminotransferase (EC 2.6.1.66), encoded by avtA.
- 2-Oxobutanoate + H+ + Pyruvate -> (S)-2-Aceto-2-hydroxybutanoate + CO2 in the cytosol. 2-aceto-2-hydroxybutanoate synthase (EC 2.2.1.6), encoded by (ilvH and ilvI) or (ilvB and ilvN).
- (S)-2-Aceto-2-hydroxybutanoate + H+ + NADPH <-> (R)-2,3-Dihydroxy-3-methylpentanoate + NADP+ in the cytosol. Ketol-acid reductoisomerase (2-Acetolactate) (EC 1.1.1.86), encoded by ilvC.
- (R)-2,3-Dihydroxy-3-methylpentanoate -> (S)-3-Methyl-2-oxopentanoate + H2O in the cytosol. Dihydroxy-acid dehydratase (2,3-dihydroxy-3-methylpentanoate) (EC 4.2.1.9), encoded by ilvD.
- 2-Oxoglutarate + L-Isoleucine <-> (S)-3-Methyl-2-oxopentanoate + L-Glutamate in the cytosol. Isoleucine transaminase (EC 2.6.1.42), encoded by ilvE.
- 4-Methyl-2-oxopentanoate + L-Glutamate -> 2-Oxoglutarate + L-Leucine in the cytosol. Leucine transaminase (irreversible) (EC 2.6.1.42, 2.6.1.6, 2.6.1.67), encoded by tyrB or ilvE.
- H+ + 2 Pyruvate -> (S)-2-Acetolactate + CO2 in the cytosol. Acetolactate synthase (EC 2.2.1.6), encoded by (ilvH and ilvI) or (ilvB and ilvN).
- (R)-2,3-Dihydroxy-3-methylbutanoate + NADP+ <-> (S)-2-Acetolactate + H+ + NADPH in the cytosol. Ketol-acid reductoisomerase (2,3-dihydroxy-3-methylbutanoate) (EC 1.1.1.383, 1.1.1.86), encoded by ilvC.
- 3-Carboxy-2-hydroxy-4-methylpentanoate + NAD+ -> 3-Carboxy-4-methyl-2-oxopentanoate + H+ + NADH in the cytosol. 3-isopropylmalate dehydrogenase (EC 1.1.1.85), encoded by leuB.
- 3-Carboxy-4-methyl-2-oxopentanoate + H+ -> 4-Methyl-2-oxopentanoate + CO2 in the cytosol. 2-Oxo-4-methyl-3-carboxypentanoate decarboxylation (EC 1.1.1.85), encoded by spontanous.
- 3-Carboxy-2-hydroxy-4-methylpentanoate <-> 2-Isopropylmaleate + H2O in the cytosol. 3-isopropylmalate dehydratase (EC 4.2.1.33), encoded by leuC and leuD.
- L-Threonine -> 2-Oxobutanoate + Ammonium in the cytosol. L-threonine deaminase (EC 4.3.1.19), encoded by ilvA or tdcB.